AGORA2 Escherichia coli KTE230: Peptide metabolism
Organism: Escherichia coli KTE230
18 reactions and 10 genes.

reaction | equation | compartment | EC | gene rule | PMID
ALAASP1c: Hydrolysis of L-alanyl-L-aspartate | L-alanyl-L-aspartate + H2O <-> L-alanine + L-aspartate | cytosol | 3.4.11.23 | (WP_001018194.1 or A17Y_RS21650) or A17Y_RS23050 or A17Y_RS10300 or A17Y_RS18070 or A17Y_RS21010 or A17Y_RS18565 or (WP_000133524.1 or A17Y_RS09720) or (A17Y_RS18565 or A17Y_RS22855) | -
ALAGLN1c: Hydrolysis of L-alanyl-L-glutamine | L-alanyl-L-glutamine + H2O <-> L-alanine + L-glutamine | cytosol | 3.4.11.23 | (A17Y_RS21650 or WP_001018194.1) or A17Y_RS23050 or A17Y_RS10300 or A17Y_RS18070 or A17Y_RS21010 or A17Y_RS18565 or (A17Y_RS09720 or WP_000133524.1) or (A17Y_RS18565 or A17Y_RS22855) | -
ALAGLU1c: Hydrolysis of L-alanyl-L-glutamate | L-alanyl-L-glutamate + H2O <-> L-alanine + L-glutamate | cytosol | 3.4.11.23 | (WP_001018194.1 or A17Y_RS21650) or A17Y_RS23050 or A17Y_RS10300 or A17Y_RS18070 or A17Y_RS21010 or A17Y_RS18565 or (WP_000133524.1 or A17Y_RS09720) or (A17Y_RS22855 or A17Y_RS18565) | -
ALAGLY1c: Hydrolysis of L-alanylglycine | L-alanylglycine + H2O <-> L-alanine + Glycine | cytosol | 3.4.11.23 | (A17Y_RS21650 or WP_001018194.1) or A17Y_RS23050 or A17Y_RS10300 or A17Y_RS18070 or A17Y_RS21010 or A17Y_RS18565 or (WP_000133524.1 or A17Y_RS09720) or (A17Y_RS18565 or A17Y_RS22855) | -
ALAHIS1c: Hydrolysis of L-alanyl-L-histidine | L-alanyl-L-histidine + H2O <-> L-alanine + L-histidine | cytosol | 3.4.11.23 | (WP_001018194.1 or A17Y_RS21650) or A17Y_RS23050 or A17Y_RS10300 or A17Y_RS18070 or A17Y_RS21010 or A17Y_RS18565 or (A17Y_RS09720 or WP_000133524.1) or (A17Y_RS22855 or A17Y_RS18565) | -
ALALEU1c: Hydrolysis of L-alanyl-L-leucine | L-alanyl-L-leucine + H2O <-> L-alanine + L-leucine | cytosol | 3.4.11.23 | (WP_001018194.1 or A17Y_RS21650) or A17Y_RS23050 or A17Y_RS10300 or A17Y_RS18070 or A17Y_RS21010 or A17Y_RS18565 or (A17Y_RS09720 or WP_000133524.1) or (A17Y_RS18565 or A17Y_RS22855) | -
ALATHR1c: Hydrolysis of L-alanyl-L-threonine | L-alanyl-L-threonine + H2O <-> L-alanine + L-threonine | cytosol | 3.4.11.23 | (WP_001018194.1 or A17Y_RS21650) or A17Y_RS23050 or A17Y_RS10300 or A17Y_RS18070 or A17Y_RS21010 or A17Y_RS18565 or (A17Y_RS09720 or WP_000133524.1) or (A17Y_RS22855 or A17Y_RS18565) | -
METALA1c: Hydrolysis of L-methionyl-L-alanine | H2O + L-methionyl-L-alanine <-> L-alanine + L-methionine | cytosol | 3.4.11.23 | (WP_001018194.1 or A17Y_RS21650) or A17Y_RS23050 or A17Y_RS10300 or A17Y_RS18070 or A17Y_RS21010 or A17Y_RS18565 or (WP_000133524.1 or A17Y_RS09720) or (A17Y_RS18565 or A17Y_RS22855) | -
GLYMET1c: Hydrolysis of Glycyl-L-methionine | Glycyl-L-methionine + H2O <-> Glycine + L-methionine | cytosol | 3.4.11.23 | (A17Y_RS21650 or WP_001018194.1) or A17Y_RS23050 or A17Y_RS10300 or A17Y_RS18070 or A17Y_RS21010 or A17Y_RS18565 or (WP_000133524.1 or A17Y_RS09720) or (A17Y_RS22855 or A17Y_RS18565) | -
GLYASN1c: Hydrolysis of Glycyl-L-asparagine | Glycyl-L-asparagine + H2O <-> L-asparagine + Glycine | cytosol | 3.4.11.23 | (A17Y_RS21650 or WP_001018194.1) or A17Y_RS23050 or A17Y_RS10300 or A17Y_RS18070 or A17Y_RS21010 or A17Y_RS18565 or (WP_000133524.1 or A17Y_RS09720) or (A17Y_RS18565 or A17Y_RS22855) | -
GLYASP1c: Hydrolysis of Glycyl-L-aspartate | Glycyl-L-aspartate + H2O <-> L-aspartate + Glycine | cytosol | 3.4.11.23 | (WP_001018194.1 or A17Y_RS21650) or A17Y_RS23050 or A17Y_RS10300 or A17Y_RS18070 or A17Y_RS21010 or A17Y_RS18565 or (WP_000133524.1 or A17Y_RS09720) or (A17Y_RS18565 or A17Y_RS22855) | -
GLYGLN1c: Hydrolysis of Glycyl-L-glutamine | Glycyl-L-glutamine + H2O <-> L-glutamine + Glycine | cytosol | 3.4.11.23 | (A17Y_RS21650 or WP_001018194.1) or A17Y_RS23050 or A17Y_RS10300 or A17Y_RS18070 or A17Y_RS21010 or A17Y_RS18565 or (A17Y_RS09720 or WP_000133524.1) or (A17Y_RS18565 or A17Y_RS22855) | -
GLYGLU1c: Hydrolysis of Glycyl-L-glutamate | Glycyl-L-glutamate + H2O <-> L-glutamate + Glycine | cytosol | 3.4.11.23 | (WP_001018194.1 or A17Y_RS21650) or A17Y_RS23050 or A17Y_RS10300 or A17Y_RS18070 or A17Y_RS21010 or A17Y_RS18565 or (WP_000133524.1 or A17Y_RS09720) or (A17Y_RS22855 or A17Y_RS18565) | -
GLYLEUHYDROc: Hydrolysis of Glycylleucine | Glycylleucine + H2O <-> Glycine + L-leucine | cytosol | 3.4.11.2 | (WP_001018194.1 or A17Y_RS21650) or A17Y_RS23050 or A17Y_RS10300 or A17Y_RS18070 or A17Y_RS21010 or A17Y_RS18565 or (WP_000133524.1 or A17Y_RS09720) or (A17Y_RS18565 or A17Y_RS22855) | -
GLYPHEHYc: Hydrolysis of Glycylphenylalanine | Glycylphenylalanine + H2O <-> Glycine + L-phenylalanine | cytosol | 3.4.11.2 | (A17Y_RS21650 or WP_001018194.1) or A17Y_RS23050 or A17Y_RS10300 or A17Y_RS18070 or A17Y_RS21010 or A17Y_RS18565 or (A17Y_RS09720 or WP_000133524.1) or (A17Y_RS18565 or A17Y_RS22855) | -
GLYPROPRO1c: Hydrolysis of Prolylglycine | Glycylproline + H2O <-> Glycine + L-proline | cytosol | 3.4.13.18 | (WP_001018194.1 or A17Y_RS21650) or A17Y_RS23050 or A17Y_RS10300 or A17Y_RS18070 or A17Y_RS21010 or A17Y_RS18565 or (WP_000133524.1 or A17Y_RS09720) or (A17Y_RS18565 or A17Y_RS22855) | -
GLYTYR1c: Hydrolysis of Glycyl-L-tyrosine | Glycyl-L-tyrosine + H2O <-> Glycine + L-tyrosine | cytosol | 3.4.11.23 | (A17Y_RS21650 or WP_001018194.1) or A17Y_RS23050 or A17Y_RS10300 or A17Y_RS18070 or A17Y_RS21010 or A17Y_RS18565 or (WP_000133524.1 or A17Y_RS09720) or (A17Y_RS18565 or A17Y_RS22855) | -
AMPTASEGC: Gly-Cys aminopeptidase | Gly-Cys + H2O -> L-cysteine + Glycine | cytosol | - | (A17Y_RS21650 or WP_001018194.1) or A17Y_RS23050 or A17Y_RS10300 or A17Y_RS18070 or A17Y_RS21010 or A17Y_RS18565 or (WP_000133524.1 or A17Y_RS09720) or (A17Y_RS22855 or A17Y_RS18565) | -